A KEGG organism pathway
Organism: Providencia rustigianii (Prokaryotes > Bacteria > Enterobacteria > Providencia)
Derived from the reference map by orthology, which does not show that the pathway is active here.

Reaction sequence 1
1) Acetyl-[acyl-carrier protein] + Malonyl-[acyl-carrier protein] => Acetoacetyl-[acp]. Acetyl-[acyl-carrier protein] + Malonyl-[acyl-carrier protein] <=> Acetoacetyl-[acp] + CO2 + Acyl-carrier protein (R04355, EC 2.3.1.179, 2.3.1.41). Catalysed by 3-oxoacyl-[acyl-carrier-protein] synthase I: fabB (NCTC6933_02381); 3-oxoacyl-[acyl-carrier-protein] synthase II: fabF (NCTC6933_02204).
2) Acetoacetyl-[acp] => (3R)-3-Hydroxybutanoyl-[acyl-carrier protein]. (3R)-3-Hydroxybutanoyl-[acyl-carrier protein] + NADP+ <=> Acetoacetyl-[acp] + NADPH + H+ (R04533, EC 1.1.1.100). Catalysed by 3-oxoacyl-[acyl-carrier protein] reductase: fabG_2 (NCTC6933_02206).
3) (3R)-3-Hydroxybutanoyl-[acyl-carrier protein] => But-2-enoyl-[acyl-carrier protein]. (3R)-3-Hydroxybutanoyl-[acyl-carrier protein] <=> But-2-enoyl-[acyl-carrier protein] + H2O (R04428, EC 4.2.1.59). Catalysed by 3-hydroxyacyl-[acyl-carrier protein] dehydratase / trans-2-decenoyl-[acyl-carrier protein] isomerase: fabA (NCTC6933_01358); 3-hydroxyacyl-[acyl-carrier-protein] dehydratase: fabZ_1 (NCTC6933_03145).
4) But-2-enoyl-[acyl-carrier protein] => Butyryl-[acp]. Butyryl-[acp] + NAD+ <=> But-2-enoyl-[acyl-carrier protein] + NADH + H+ (R04429, EC 1.3.1.9). Catalysed by enoyl-[acyl-carrier protein] reductase / trans-2-enoyl-CoA reductase (NAD+): NCTC6933_01587.
5) Butyryl-[acp] + Malonyl-[acyl-carrier protein] => 3-Oxohexanoyl-[acp]. Butyryl-[acp] + Malonyl-[acyl-carrier protein] <=> 3-Oxohexanoyl-[acp] + CO2 + Acyl-carrier protein (R04952, EC 2.3.1.179, 2.3.1.41). Catalysed by 3-oxoacyl-[acyl-carrier-protein] synthase I: fabB; 3-oxoacyl-[acyl-carrier-protein] synthase II: fabF.
6) 3-Oxohexanoyl-[acp] => (3R)-3-Hydroxyhexanoyl-[acyl-carrier protein]. (3R)-3-Hydroxyhexanoyl-[acyl-carrier protein] + NADP+ <=> 3-Oxohexanoyl-[acp] + NADPH + H+ (R04953, EC 1.1.1.100). Catalysed by 3-oxoacyl-[acyl-carrier protein] reductase: fabG_2.
7) (3R)-3-Hydroxyhexanoyl-[acyl-carrier protein] => trans-Hex-2-enoyl-[acp]. (3R)-3-Hydroxyhexanoyl-[acyl-carrier protein] <=> trans-Hex-2-enoyl-[acp] + H2O (R04954, EC 4.2.1.59). Catalysed by 3-hydroxyacyl-[acyl-carrier protein] dehydratase / trans-2-decenoyl-[acyl-carrier protein] isomerase: fabA; 3-hydroxyacyl-[acyl-carrier-protein] dehydratase: fabZ_1.
8) trans-Hex-2-enoyl-[acp] => Hexanoyl-[acp]. Hexanoyl-[acp] + NAD+ <=> trans-Hex-2-enoyl-[acp] + NADH + H+ (R04955, EC 1.3.1.9). Catalysed by enoyl-[acyl-carrier protein] reductase / trans-2-enoyl-CoA reductase (NAD+): NCTC6933_01587.
9) Hexanoyl-[acp] + Malonyl-[acyl-carrier protein] => 3-Oxooctanoyl-[acp]. Hexanoyl-[acp] + Malonyl-[acyl-carrier protein] <=> 3-Oxooctanoyl-[acp] + CO2 + Acyl-carrier protein (R04957, EC 2.3.1.179, 2.3.1.41). Catalysed by 3-oxoacyl-[acyl-carrier-protein] synthase I: fabB; 3-oxoacyl-[acyl-carrier-protein] synthase II: fabF.
10) 3-Oxooctanoyl-[acp] => (3R)-3-Hydroxyoctanoyl-[acyl-carrier protein]. (3R)-3-Hydroxyoctanoyl-[acyl-carrier protein] + NADP+ <=> 3-Oxooctanoyl-[acp] + NADPH + H+ (R04536, EC 1.1.1.100). Catalysed by 3-oxoacyl-[acyl-carrier protein] reductase: fabG_2.
11) (3R)-3-Hydroxyoctanoyl-[acyl-carrier protein] => trans-Oct-2-enoyl-[acp]. (3R)-3-Hydroxyoctanoyl-[acyl-carrier protein] <=> trans-Oct-2-enoyl-[acp] + H2O (R04537, EC 4.2.1.59). Catalysed by 3-hydroxyacyl-[acyl-carrier protein] dehydratase / trans-2-decenoyl-[acyl-carrier protein] isomerase: fabA; 3-hydroxyacyl-[acyl-carrier-protein] dehydratase: fabZ_1.
12) trans-Oct-2-enoyl-[acp] => Octanoyl-[acp]. Octanoyl-[acp] + NAD+ <=> trans-Oct-2-enoyl-[acp] + NADH + H+ (R04958, EC 1.3.1.9). Catalysed by enoyl-[acyl-carrier protein] reductase / trans-2-enoyl-CoA reductase (NAD+): NCTC6933_01587.
13) Octanoyl-[acp] + Malonyl-[acyl-carrier protein] => 3-Oxodecanoyl-[acp]. Octanoyl-[acp] + Malonyl-[acyl-carrier protein] <=> 3-Oxodecanoyl-[acp] + CO2 + Acyl-carrier protein (R04960, EC 2.3.1.179, 2.3.1.41). Catalysed by 3-oxoacyl-[acyl-carrier-protein] synthase I: fabB; 3-oxoacyl-[acyl-carrier-protein] synthase II: fabF.
14) 3-Oxodecanoyl-[acp] => (3R)-3-Hydroxydecanoyl-[acyl-carrier protein]. (3R)-3-Hydroxydecanoyl-[acyl-carrier protein] + NADP+ <=> 3-Oxodecanoyl-[acp] + NADPH (R04534, EC 1.1.1.100). Catalysed by 3-oxoacyl-[acyl-carrier protein] reductase: fabG_2.
15) (3R)-3-Hydroxydecanoyl-[acyl-carrier protein] => trans-Dec-2-enoyl-[acp]. (3R)-3-Hydroxydecanoyl-[acyl-carrier protein] <=> trans-Dec-2-enoyl-[acp] + H2O (R04535, EC 4.2.1.59). Catalysed by 3-hydroxyacyl-[acyl-carrier protein] dehydratase / trans-2-decenoyl-[acyl-carrier protein] isomerase: fabA; 3-hydroxyacyl-[acyl-carrier-protein] dehydratase: fabZ_1.
16) trans-Dec-2-enoyl-[acp] => Decanoyl-[acp]. Decanoyl-[acp] + NAD+ <=> trans-Dec-2-enoyl-[acp] + NADH + H+ (R04961, EC 1.3.1.9). Catalysed by enoyl-[acyl-carrier protein] reductase / trans-2-enoyl-CoA reductase (NAD+): NCTC6933_01587.
17) Decanoyl-[acp] + Malonyl-[acyl-carrier protein] => 3-Oxododecanoyl-[acp]. Decanoyl-[acp] + Malonyl-[acyl-carrier protein] <=> 3-Oxododecanoyl-[acp] + CO2 + Acyl-carrier protein (R04963, EC 2.3.1.179, 2.3.1.41). Catalysed by 3-oxoacyl-[acyl-carrier-protein] synthase I: fabB; 3-oxoacyl-[acyl-carrier-protein] synthase II: fabF.
18) 3-Oxododecanoyl-[acp] => (3R)-3-Hydroxydodecanoyl-[acyl-carrier protein]. (3R)-3-Hydroxydodecanoyl-[acyl-carrier protein] + NADP+ <=> 3-Oxododecanoyl-[acp] + NADPH + H+ (R04964, EC 1.1.1.100). Catalysed by 3-oxoacyl-[acyl-carrier protein] reductase: fabG_2.
19) (3R)-3-Hydroxydodecanoyl-[acyl-carrier protein] => trans-Dodec-2-enoyl-[acp]. (3R)-3-Hydroxydodecanoyl-[acyl-carrier protein] <=> trans-Dodec-2-enoyl-[acp] + H2O (R04965, EC 4.2.1.59). Catalysed by 3-hydroxyacyl-[acyl-carrier protein] dehydratase / trans-2-decenoyl-[acyl-carrier protein] isomerase: fabA; 3-hydroxyacyl-[acyl-carrier-protein] dehydratase: fabZ_1.
20) trans-Dodec-2-enoyl-[acp] => Dodecanoyl-[acyl-carrier protein]. Dodecanoyl-[acyl-carrier protein] + NAD+ <=> trans-Dodec-2-enoyl-[acp] + NADH + H+ (R04724, EC 1.3.1.9). Catalysed by enoyl-[acyl-carrier protein] reductase / trans-2-enoyl-CoA reductase (NAD+): NCTC6933_01587.
21) Dodecanoyl-[acyl-carrier protein] + Malonyl-[acyl-carrier protein] => 3-Oxotetradecanoyl-[acp]. Dodecanoyl-[acyl-carrier protein] + Malonyl-[acyl-carrier protein] <=> 3-Oxotetradecanoyl-[acp] + CO2 + Acyl-carrier protein (R04726, EC 2.3.1.179, 2.3.1.41). Catalysed by 3-oxoacyl-[acyl-carrier-protein] synthase I: fabB; 3-oxoacyl-[acyl-carrier-protein] synthase II: fabF.
22) 3-Oxotetradecanoyl-[acp] => (3R)-3-Hydroxytetradecanoyl-[acyl-carrier protein]. (3R)-3-Hydroxytetradecanoyl-[acyl-carrier protein] + NADP+ <=> 3-Oxotetradecanoyl-[acp] + NADPH + H+ (R04566, EC 1.1.1.100). Catalysed by 3-oxoacyl-[acyl-carrier protein] reductase: fabG_2.
23) (3R)-3-Hydroxytetradecanoyl-[acyl-carrier protein] => trans-Tetradec-2-enoyl-[acp]. (3R)-3-Hydroxytetradecanoyl-[acyl-carrier protein] <=> trans-Tetradec-2-enoyl-[acp] + H2O (R04568, EC 4.2.1.59). Catalysed by 3-hydroxyacyl-[acyl-carrier protein] dehydratase / trans-2-decenoyl-[acyl-carrier protein] isomerase: fabA; 3-hydroxyacyl-[acyl-carrier-protein] dehydratase: fabZ_1.
24) trans-Tetradec-2-enoyl-[acp] => Tetradecanoyl-[acp]. Tetradecanoyl-[acp] + NAD+ <=> trans-Tetradec-2-enoyl-[acp] + NADH + H+ (R04966, EC 1.3.1.9). Catalysed by enoyl-[acyl-carrier protein] reductase / trans-2-enoyl-CoA reductase (NAD+): NCTC6933_01587.
25) Tetradecanoyl-[acp] + Malonyl-[acyl-carrier protein] => 3-Oxohexadecanoyl-[acp]. Tetradecanoyl-[acp] + Malonyl-[acyl-carrier protein] <=> 3-Oxohexadecanoyl-[acp] + CO2 + Acyl-carrier protein (R04968, EC 2.3.1.179, 2.3.1.41). Catalysed by 3-oxoacyl-[acyl-carrier-protein] synthase I: fabB; 3-oxoacyl-[acyl-carrier-protein] synthase II: fabF.
26) 3-Oxohexadecanoyl-[acp] => (3R)-3-Hydroxypalmitoyl-[acyl-carrier protein]. (3R)-3-Hydroxypalmitoyl-[acyl-carrier protein] + NADP+ <=> 3-Oxohexadecanoyl-[acp] + NADPH + H+ (R04543, EC 1.1.1.100). Catalysed by 3-oxoacyl-[acyl-carrier protein] reductase: fabG_2.
27) (3R)-3-Hydroxypalmitoyl-[acyl-carrier protein] => trans-Hexadec-2-enoyl-[acp]. (3R)-3-Hydroxypalmitoyl-[acyl-carrier protein] <=> trans-Hexadec-2-enoyl-[acp] + H2O (R04544, EC 4.2.1.59). Catalysed by 3-hydroxyacyl-[acyl-carrier protein] dehydratase / trans-2-decenoyl-[acyl-carrier protein] isomerase: fabA; 3-hydroxyacyl-[acyl-carrier-protein] dehydratase: fabZ_1.
28) trans-Hexadec-2-enoyl-[acp] => Hexadecanoyl-[acp]. Hexadecanoyl-[acp] + NAD+ <=> trans-Hexadec-2-enoyl-[acp] + NADH + H+ (R04969, EC 1.3.1.9). Catalysed by enoyl-[acyl-carrier protein] reductase / trans-2-enoyl-CoA reductase (NAD+): NCTC6933_01587.

Reaction sequence 2 (genes listed for only part of it)
1) Palmitoyl-CoA => trans-Hexadec-2-enoyl-CoA. Palmitoyl-CoA + FAD <=> trans-Hexadec-2-enoyl-CoA + FADH2 (R01279, EC 1.3.99.-). Catalysed by acyl-CoA dehydrogenase: NCTC6933_00959.
2) trans-Hexadec-2-enoyl-CoA <=> (S)-3-Hydroxyhexadecanoyl-CoA. (S)-3-Hydroxyhexadecanoyl-CoA <=> trans-Hexadec-2-enoyl-CoA + H2O (R04738, EC 4.2.1.17). Catalysed by enoyl-CoA hydratase: echA8_2 (NCTC6933_00255); 3-hydroxyacyl-CoA dehydrogenase / enoyl-CoA hydratase / 3-hydroxybutyryl-CoA epimerase: fadJ (NCTC6933_02403); 3-hydroxyacyl-CoA dehydrogenase / enoyl-CoA hydratase / 3-hydroxybutyryl-CoA epimerase / enoyl-CoA isomerase: fadB (NCTC6933_00648).
3) (S)-3-Hydroxyhexadecanoyl-CoA <=> 3-Oxopalmitoyl-CoA. (S)-3-Hydroxyhexadecanoyl-CoA + NAD+ <=> 3-Oxopalmitoyl-CoA + NADH + H+ (R04737, EC 1.1.1.35). Catalysed by 3-hydroxyacyl-CoA dehydrogenase / enoyl-CoA hydratase / 3-hydroxybutyryl-CoA epimerase: fadJ; 3-hydroxyacyl-CoA dehydrogenase / enoyl-CoA hydratase / 3-hydroxybutyryl-CoA epimerase / enoyl-CoA isomerase: fadB.
4) 3-Oxopalmitoyl-CoA <=> Tetradecanoyl-CoA + Acetyl-CoA. Tetradecanoyl-CoA + Acetyl-CoA <=> CoA + 3-Oxopalmitoyl-CoA (R03991, EC 2.3.1.16). Catalysed by acetyl-CoA acyltransferase: fadA (NCTC6933_00647), fadI (NCTC6933_02404).
5) Tetradecanoyl-CoA => trans-Tetradec-2-enoyl-CoA. Tetradecanoyl-CoA + FAD <=> trans-Tetradec-2-enoyl-CoA + FADH2 (R03990, EC 1.3.99.-). Catalysed by acyl-CoA dehydrogenase: NCTC6933_00959.
6) trans-Tetradec-2-enoyl-CoA <=> (S)-3-Hydroxytetradecanoyl-CoA. (S)-3-Hydroxytetradecanoyl-CoA <=> trans-Tetradec-2-enoyl-CoA + H2O (R04740, EC 4.2.1.17). Catalysed by enoyl-CoA hydratase: echA8_2; 3-hydroxyacyl-CoA dehydrogenase / enoyl-CoA hydratase / 3-hydroxybutyryl-CoA epimerase: fadJ; 3-hydroxyacyl-CoA dehydrogenase / enoyl-CoA hydratase / 3-hydroxybutyryl-CoA epimerase / enoyl-CoA isomerase: fadB.
7) (S)-3-Hydroxytetradecanoyl-CoA <=> 3-Oxotetradecanoyl-CoA. (S)-3-Hydroxytetradecanoyl-CoA + NAD+ <=> 3-Oxotetradecanoyl-CoA + NADH (R04739, EC 1.1.1.35). Catalysed by 3-hydroxyacyl-CoA dehydrogenase / enoyl-CoA hydratase / 3-hydroxybutyryl-CoA epimerase: fadJ; 3-hydroxyacyl-CoA dehydrogenase / enoyl-CoA hydratase / 3-hydroxybutyryl-CoA epimerase / enoyl-CoA isomerase: fadB.
8) 3-Oxotetradecanoyl-CoA <=> Lauroyl-CoA + Acetyl-CoA. Lauroyl-CoA + Acetyl-CoA <=> CoA + 3-Oxotetradecanoyl-CoA (R03858, EC 2.3.1.16). Catalysed by acetyl-CoA acyltransferase: fadA, fadI.
9) Lauroyl-CoA => 2-trans-Dodecenoyl-CoA. Lauroyl-CoA + FAD <=> 2-trans-Dodecenoyl-CoA + FADH2 (R03857, EC 1.3.99.-). Catalysed by acyl-CoA dehydrogenase: NCTC6933_00959.
10) 2-trans-Dodecenoyl-CoA <=> (S)-3-Hydroxydodecanoyl-CoA. (S)-3-Hydroxydodecanoyl-CoA <=> 2-trans-Dodecenoyl-CoA + H2O (R04170, EC 4.2.1.17). Catalysed by enoyl-CoA hydratase: echA8_2; 3-hydroxyacyl-CoA dehydrogenase / enoyl-CoA hydratase / 3-hydroxybutyryl-CoA epimerase: fadJ; 3-hydroxyacyl-CoA dehydrogenase / enoyl-CoA hydratase / 3-hydroxybutyryl-CoA epimerase / enoyl-CoA isomerase: fadB.
11) (S)-3-Hydroxydodecanoyl-CoA <=> 3-Oxododecanoyl-CoA. (S)-3-Hydroxydodecanoyl-CoA + NAD+ <=> 3-Oxododecanoyl-CoA + NADH + H+ (R04741, EC 1.1.1.35). Catalysed by 3-hydroxyacyl-CoA dehydrogenase / enoyl-CoA hydratase / 3-hydroxybutyryl-CoA epimerase: fadJ; 3-hydroxyacyl-CoA dehydrogenase / enoyl-CoA hydratase / 3-hydroxybutyryl-CoA epimerase / enoyl-CoA isomerase: fadB.
12) 3-Oxododecanoyl-CoA <=> Decanoyl-CoA + Acetyl-CoA. Decanoyl-CoA + Acetyl-CoA <=> CoA + 3-Oxododecanoyl-CoA (R04742, EC 2.3.1.16). Catalysed by acetyl-CoA acyltransferase: fadA, fadI.
13) Decanoyl-CoA => trans-Dec-2-enoyl-CoA. Decanoyl-CoA + FAD <=> trans-Dec-2-enoyl-CoA + FADH2 (R04754, EC 1.3.99.-). Catalysed by acyl-CoA dehydrogenase: NCTC6933_00959.
14) trans-Dec-2-enoyl-CoA <=> (S)-Hydroxydecanoyl-CoA. (S)-Hydroxydecanoyl-CoA <=> trans-Dec-2-enoyl-CoA + H2O (R04744, EC 4.2.1.17). Catalysed by enoyl-CoA hydratase: echA8_2; 3-hydroxyacyl-CoA dehydrogenase / enoyl-CoA hydratase / 3-hydroxybutyryl-CoA epimerase: fadJ; 3-hydroxyacyl-CoA dehydrogenase / enoyl-CoA hydratase / 3-hydroxybutyryl-CoA epimerase / enoyl-CoA isomerase: fadB.
15) (S)-Hydroxydecanoyl-CoA <=> 3-Oxodecanoyl-CoA. Reaction R04743. No gene is listed for this step.
16) 3-Oxodecanoyl-CoA <=> Octanoyl-CoA + Acetyl-CoA. Octanoyl-CoA + Acetyl-CoA <=> CoA + 3-Oxodecanoyl-CoA (R03778, EC 2.3.1.16). Catalysed by acetyl-CoA acyltransferase: fadA, fadI.
17) Octanoyl-CoA => trans-Oct-2-enoyl-CoA. Octanoyl-CoA + FAD <=> trans-Oct-2-enoyl-CoA + FADH2 (R03777, EC 1.3.99.-). Catalysed by acyl-CoA dehydrogenase: NCTC6933_00959.
18) trans-Oct-2-enoyl-CoA <=> (S)-3-Hydroxyoctanoyl-CoA. (S)-3-Hydroxyoctanoyl-CoA <=> trans-Oct-2-enoyl-CoA + H2O (R04746, EC 4.2.1.17). Catalysed by enoyl-CoA hydratase: echA8_2; 3-hydroxyacyl-CoA dehydrogenase / enoyl-CoA hydratase / 3-hydroxybutyryl-CoA epimerase: fadJ; 3-hydroxyacyl-CoA dehydrogenase / enoyl-CoA hydratase / 3-hydroxybutyryl-CoA epimerase / enoyl-CoA isomerase: fadB.
19) (S)-3-Hydroxyoctanoyl-CoA <=> 3-Oxooctanoyl-CoA. (S)-3-Hydroxyoctanoyl-CoA + NAD+ <=> 3-Oxooctanoyl-CoA + NADH + H+ (R04745, EC 1.1.1.35). Catalysed by 3-hydroxyacyl-CoA dehydrogenase / enoyl-CoA hydratase / 3-hydroxybutyryl-CoA epimerase: fadJ; 3-hydroxyacyl-CoA dehydrogenase / enoyl-CoA hydratase / 3-hydroxybutyryl-CoA epimerase / enoyl-CoA isomerase: fadB.
20) 3-Oxooctanoyl-CoA <=> Hexanoyl-CoA + Acetyl-CoA. Hexanoyl-CoA + Acetyl-CoA <=> CoA + 3-Oxooctanoyl-CoA (R04747, EC 2.3.1.16). Catalysed by acetyl-CoA acyltransferase: fadA, fadI.
21) Hexanoyl-CoA => trans-Hex-2-enoyl-CoA. Hexanoyl-CoA + FAD <=> trans-Hex-2-enoyl-CoA + FADH2 (R04751, EC 1.3.99.-). Catalysed by acyl-CoA dehydrogenase: NCTC6933_00959.
22) trans-Hex-2-enoyl-CoA <=> (S)-Hydroxyhexanoyl-CoA. (S)-Hydroxyhexanoyl-CoA <=> trans-Hex-2-enoyl-CoA + H2O (R04749, EC 4.2.1.17). Catalysed by enoyl-CoA hydratase: echA8_2; 3-hydroxyacyl-CoA dehydrogenase / enoyl-CoA hydratase / 3-hydroxybutyryl-CoA epimerase: fadJ; 3-hydroxyacyl-CoA dehydrogenase / enoyl-CoA hydratase / 3-hydroxybutyryl-CoA epimerase / enoyl-CoA isomerase: fadB.
23) (S)-Hydroxyhexanoyl-CoA <=> 3-Oxohexanoyl-CoA. (S)-Hydroxyhexanoyl-CoA + NAD+ <=> 3-Oxohexanoyl-CoA + NADH + H+ (R04748, EC 1.1.1.35). Catalysed by 3-hydroxyacyl-CoA dehydrogenase / enoyl-CoA hydratase / 3-hydroxybutyryl-CoA epimerase: fadJ; 3-hydroxyacyl-CoA dehydrogenase / enoyl-CoA hydratase / 3-hydroxybutyryl-CoA epimerase / enoyl-CoA isomerase: fadB.
24) 3-Oxohexanoyl-CoA <=> Butanoyl-CoA + Acetyl-CoA. Acetyl-CoA + Butanoyl-CoA <=> CoA + 3-Oxohexanoyl-CoA (R01177, EC 2.3.1.16). Catalysed by acetyl-CoA acyltransferase: fadA, fadI.
25) Butanoyl-CoA <=> Crotonoyl-CoA. Butanoyl-CoA + FAD <=> FADH2 + Crotonoyl-CoA (R01175, EC 1.3.99.-). Catalysed by acyl-CoA dehydrogenase: NCTC6933_00959.
26) Crotonoyl-CoA <=> (S)-3-Hydroxybutanoyl-CoA. (S)-3-Hydroxybutanoyl-CoA <=> Crotonoyl-CoA + H2O (R03026, EC 4.2.1.17). Catalysed by enoyl-CoA hydratase: echA8_2; 3-hydroxyacyl-CoA dehydrogenase / enoyl-CoA hydratase / 3-hydroxybutyryl-CoA epimerase: fadJ; 3-hydroxyacyl-CoA dehydrogenase / enoyl-CoA hydratase / 3-hydroxybutyryl-CoA epimerase / enoyl-CoA isomerase: fadB.
27) (S)-3-Hydroxybutanoyl-CoA <=> Acetoacetyl-CoA. (S)-3-Hydroxybutanoyl-CoA + NAD+ <=> Acetoacetyl-CoA + NADH + H+ (R01975, EC 1.1.1.35). Catalysed by 3-hydroxyacyl-CoA dehydrogenase / enoyl-CoA hydratase / 3-hydroxybutyryl-CoA epimerase: fadJ; 3-hydroxyacyl-CoA dehydrogenase / enoyl-CoA hydratase / 3-hydroxybutyryl-CoA epimerase / enoyl-CoA isomerase: fadB.
28) Acetoacetyl-CoA <=> Acetyl-CoA. 2 Acetyl-CoA <=> CoA + Acetoacetyl-CoA (R00238, EC 2.3.1.16). Catalysed by acetyl-CoA acyltransferase: fadA, fadI.

Reaction sequence 3 (genes listed for only part of it)
1) Acetyl-CoA => Malonyl-CoA. ATP + Acetyl-CoA + HCO3- <=> ADP + Orthophosphate + Malonyl-CoA (R00742, EC 6.4.1.2). Catalysed by acetyl-CoA carboxylase, biotin carboxylase subunit: accC_2 (NCTC6933_03356); acetyl-CoA carboxylase carboxyl transferase subunit alpha: accA_1 (NCTC6933_01891), accA_2 (NCTC6933_03139); acetyl-CoA carboxylase carboxyl transferase subunit beta: accD (NCTC6933_02363); acetyl-CoA carboxylase biotin carboxyl carrier protein: accB (NCTC6933_03355); acetyl-CoA/propionyl-CoA/long-chain acyl-CoA carboxylase, biotin carboxylase, biotin carboxyl carrier protein: accC_1 (NCTC6933_02292).
2) Malonyl-CoA => Malonyl-[acyl-carrier protein]. Malonyl-CoA + Acyl-carrier protein <=> CoA + Malonyl-[acyl-carrier protein] (R01626, EC 2.3.1.39). Catalysed by [acyl-carrier-protein] S-malonyltransferase: fabD (NCTC6933_02207).
3) From the substrate of step 1: Acetyl-CoA => Acetyl-[acyl-carrier protein]. Reaction R01624. No gene is listed for this step.
4) Acetyl-[acyl-carrier protein] + Malonyl-[acyl-carrier protein] => Acetoacetyl-[acp]. Reaction R04355 (fabB, fabF), as in step 1 of reaction sequence 1.
  Alternative to steps 3-4: Acetyl-CoA + Malonyl-[acyl-carrier protein] => Acetoacetyl-[acp]. Acetyl-CoA + Malonyl-[acyl-carrier protein] <=> Acetoacetyl-[acp] + CoA + CO2 (R10707, EC 2.3.1.180). Catalysed by 3-oxoacyl-[acyl-carrier-protein] synthase III: fabH_1 (NCTC6933_02208), fabH_2 (NCTC6933_03447).

Further reactions
  Hexadecanoic acid => Palmitoyl-CoA. ATP + Hexadecanoic acid + CoA <=> AMP + Palmitoyl-CoA + Diphosphate (R01280, EC 6.2.1.3). Catalysed by long-chain-fatty-acid---CoA ligase: fadD (NCTC6933_01825), NCTC6933_02778.
  Hexadecanoyl-[acp] => 3-Oxostearoyl-[acp]. Hexadecanoyl-[acp] + Malonyl-[acyl-carrier protein] <=> 3-Oxostearoyl-[acp] + Acyl-carrier protein + CO2 (R07762, EC 2.3.1.179, 2.3.1.41). Catalysed by 3-oxoacyl-[acyl-carrier-protein] synthase I: fabB; 3-oxoacyl-[acyl-carrier-protein] synthase II: fabF.
  3-Oxostearoyl-[acp] => (3R)-3-Hydroxyoctadecanoyl-[acyl-carrier protein]. 3-Oxostearoyl-[acp] + NADPH + H+ <=> (3R)-3-Hydroxyoctadecanoyl-[acyl-carrier protein] + NADP+ (R07763, EC 1.1.1.100). Catalysed by 3-oxoacyl-[acyl-carrier protein] reductase: fabG_2.
  (3R)-3-Hydroxyoctadecanoyl-[acyl-carrier protein] => (2E)-Octadecenoyl-[acp]. (3R)-3-Hydroxyoctadecanoyl-[acyl-carrier protein] <=> (2E)-Octadecenoyl-[acp] + H2O (R07764, EC 2.3.1.-, 4.2.1.-). Catalysed by 3-hydroxyacyl-[acyl-carrier-protein] dehydratase: fabZ_1.

The pathway described above: Fatty acid metabolism - Providencia rustigianii
KEGG pathway prj01212
Class: Pathway map

Modules complete in this genome
  beta-Oxidation, acyl-CoA synthesis (M00086)
  Fatty acid biosynthesis, initiation (M00082)
  Fatty acid biosynthesis, elongation (M00083)
  beta-Oxidation (M00087)
